One subsystem of Path2Models BMID000000140939, a genome-scale metabolic model of Lactobacillus johnsonii (strain CNCM I-12250 / La1 / NCC 533): 30 reactions and 31 genes.
The model assigns no subsystems; reactions are grouped by the KEGG pathway of their KEGG reaction, so a group may be only a fragment of its pathway. Arrows are two-way because the pipeline did not curate directions.

1. alpha-D-Glucose 1-phosphate 1,6-phosphomutase, EC 5.4.2.10, 5.4.2.2, 5.4.2.5, 5.4.2.6, 5.4.2.8
   alpha-D-glucose 6-phosphate(2-) ⇌ alpha-D-glucose 1-phosphate(2-)  (intracellular)
   Genes: LJ0862 or MetaCyc_GJN3_723_MONOMER
   KEGG R00959

2. UTP:alpha-D-glucose-1-phosphate uridylyltransferase, EC 2.7.7.9
   H(+) + diphosphate(3-) + UDP-D-glucose(2-) ⇌ H(+) + UTP (3-) + alpha-D-glucose 1-phosphate(2-)  (intracellular)
   Genes: LJ1593 or MetaCyc_GJN3_1409_MONOMER
   KEGG R00289

3. UDP-glucose:alpha-D-galactose-1-phosphate uridylyltransferase, EC 2.7.7.12
   alpha-D-galactose 1-phosphate(2-) + UDP-D-glucose(2-) ⇌ alpha-D-glucose 1-phosphate(2-) + UDP-alpha-D-galactose  (intracellular)
   Genes: LJ0860 or MetaCyc_GJN3_721_MONOMER
   KEGG R00955

4. UDP-glucose 4-epimerase, EC 5.1.3.2
   UDP-D-glucose(2-) ⇌ UDP-alpha-D-galactose  (intracellular)
   Genes: LJ0853 or LJ1759 or MetaCyc_GJN3_714_MONOMER or MetaCyc_GJN3_1583_MONOMER
   KEGG R00291

5. UTP:alpha-D-galactose-1-phosphate uridylyltransferase, EC 2.7.7.10
   H(+) + diphosphate(3-) + UDP-alpha-D-galactose ⇌ H(+) + UTP (3-) + alpha-D-galactose 1-phosphate(2-)  (intracellular)
   Genes: LJ0860
   KEGG R00502

6. ATP:D-galactose 1-phosphotransferase, EC 2.7.1.6
   H(+) + alpha-D-galactose 1-phosphate(2-) + ADP ⇌ ATP + D-galactopyranose  (intracellular)
   Genes: LJ0859
   KEGG R01092

7. R03634, EC 3.2.1.22
   raffinose + D-galactopyranose ⇌ stachyose + H2O  (intracellular)
   Genes: LJ0261
   KEGG R03634, R06152

8. Stachyose fructohydrolase, EC 3.2.1.26
   stachyose + H2O ⇌ beta-D-fructofuranose + manninotriose  (intracellular)
   Genes: LJ0518
   KEGG R03635, R06101

9. R05549, EC 3.2.1.22
   melibiose + D-galactopyranose ⇌ manninotriose + H2O  (intracellular)
   Genes: LJ0261
   KEGG R05549, R06096

10. sucrose glucohydrolase, EC 3.2.1.10, 3.2.1.20, 3.2.1.26, 3.2.1.48
   sucrose + H2O ⇌ beta-D-fructofuranose + D-glucopyranose  (intracellular)
   Genes: LJ0211 or LJ0569 or LJ0743
   KEGG R00801, R06087

11. Raffinose fructohydrolase, EC 3.2.1.26
   H2O + raffinose ⇌ melibiose + beta-D-fructofuranose  (intracellular)
   Genes: LJ0518
   KEGG R02410, R06100

12. melibiose galactohydrolase, EC 3.2.1.20, 3.2.1.22
   melibiose + H2O ⇌ D-glucopyranose + D-galactopyranose  (intracellular)
   Genes: LJ0261
   KEGG R01101, R06091

13. Raffinose galactohydrolase, EC 3.2.1.22
   H2O + raffinose ⇌ sucrose + D-galactopyranose  (intracellular)
   Genes: LJ0261
   KEGG R01103, R06070

14. Galactosylglycerol galactohydrolase, EC 3.2.1.22
   H2O + 3-beta-D-galactosyl-sn-glycerol ⇌ alditol + D-galactopyranose  (intracellular)
   Genes: LJ0261
   KEGG R01104

15. Epimelibiose galactohydrolase, EC 3.2.1.22
   H2O + Epimelibiose ⇌ D-mannopyranose + D-galactopyranose  (intracellular)
   Genes: LJ0261
   KEGG R01329, R06142

16. Melibiitol galactohydrolase, EC 3.2.1.22
   H2O + 1-O-β-D-glucopyranosyl-D-mannitol ⇌ D-glucitol + D-galactopyranose  (intracellular)
   Genes: LJ0261
   KEGG R02926

17. 3-O-alpha-D-Galactosyl-1D-myo-inositol galactohydrolase, EC 3.2.1.22
   H2O + alpha-D-galactosyl-(1->3)-1D-myo-inositol ⇌ myo-inositol + D-galactopyranose  (intracellular)
   Genes: LJ0261
   KEGG R01194, R06093

18. Lactose galactohydrolase, EC 3.2.1.108, 3.2.1.23
   H2O + lactose ⇌ D-galactopyranose + alpha-D-glucose  (intracellular)
   Genes: LJ0854 or LJ0855 or LJ0858
   KEGG R01678, R06098

19. ATP:alpha-D-glucose 6-phosphotransferase, EC 2.7.1.1, 2.7.1.2
   H(+) + alpha-D-glucose 6-phosphate(2-) + ADP ⇌ ATP + alpha-D-glucose  (intracellular)
   Genes: LJ0195
   KEGG R01786

20. alpha-D-Glucose 6-phosphate phosphohydrolase, EC 3.1.3.9
   H2O + alpha-D-glucose 6-phosphate(2-) ⇌ phosphate + alpha-D-glucose  (intracellular)
   Genes: LJ0195
   KEGG R01788

21. Galactan galactohydrolase, EC 3.2.1.23
   H2O + galactan ⇌ galactan + D-galactopyranose  (intracellular)
   Genes: LJ0738 or LJ0854 or LJ0855 or LJ0858
   KEGG R01105, R06202

22. UTP:D-Tagatose 6-phosphate 1-phosphotransferase, EC 2.7.1.11
   2 H(+) + D-tagatose 1,6-bisphosphate + UDP ⇌ UTP (3-) + D-tagatofuranose 6-phosphate(2-)  (intracellular)
   Genes: LJ1079
   KEGG R03238

23. ATP:D-tagatose-6-phosphate 1-phosphotransferase, EC 2.7.1.11, 2.7.1.144, 2.7.1.145, 2.7.1.56
   H(+) + D-tagatose 1,6-bisphosphate + ADP ⇌ ATP + D-tagatofuranose 6-phosphate(2-)  (intracellular)
   Genes: LJ1079
   KEGG R03236

24. CTP:D-Tagatose 6-phosphate 1-phosphotransferase, EC 2.7.1.11
   2 H(+) + D-tagatose 1,6-bisphosphate + CDP ⇌ CTP(3-) + D-tagatofuranose 6-phosphate(2-)  (intracellular)
   Genes: LJ1079
   KEGG R03237

25. ITP:D-Tagatose 6-phosphate 1-phosphotransferase, EC 2.7.1.11
   2 H(+) + D-tagatose 1,6-bisphosphate + IDP ⇌ ITP(3-) + D-tagatofuranose 6-phosphate(2-)  (intracellular)
   Genes: LJ1079
   KEGG R03239

26. UDP-D-galactopyranose furanomutase, EC 5.4.99.9
   UDP-alpha-D-galactose ⇌ UDP-alpha-D-galactofuranose  (intracellular)
   Genes: MetaCyc_GJN3_897_MONOMER
   KEGG R00505

27. Protein-N(pai)-phosphohistidine:sugar N(pai)-phosphotransferase, EC 2.7.1.69
   2 H(+) + galactitol 1-phosphate + Protein histidine ⇌ galactitol + Protein N(pi)-phospho-L-histidine  (intracellular)
   Genes: LJ0125 or LJ1681 or LJ1682 or LJ1683 or LJ1804
   KEGG R05570

28. Protein-N(pai)-phosphohistidine:N-Acetyl-D-galactosamine N(pai)-phosphotransferase, EC 2.7.1.69
   2 H(+) + Protein histidine + N-acetyl-D-galactosamine 6-phosphate ⇌ N-acetyl-D-galactosamine + Protein N(pi)-phospho-L-histidine  (intracellular)
   Genes: LJ1656
   KEGG R08366

29. Protein-N(pai)-phosphohistidine:D-Galactosamine N(pai)-phosphotransferase, EC 2.7.1.69
   2 H(+) + D-galactosamine 6-phosphate + Protein histidine ⇌ Protein N(pi)-phospho-L-histidine + D-Chondrosamine  (intracellular)
   Genes: LJ1656
   KEGG R08367

30. D-tagatose 1,6-bisphosphate D-glyceraldehyde-3-phosphate-lyase (glycerone-phosphate-forming), EC 4.1.2.40
   D-tagatose 1,6-bisphosphate ⇌ D-glyceraldehyde 3-phosphate + glycerone phosphate  (intracellular)
   Genes: LJ0142 or MetaCyc_GJN3_148_MONOMER
   KEGG R01069

Genes: LJ0862, MetaCyc_GJN3_723_MONOMER, LJ0195, LJ1593, MetaCyc_GJN3_1409_MONOMER, LJ0125, LJ1681, LJ1682, LJ1683, LJ1804, LJ0261, LJ1079, LJ0142, MetaCyc_GJN3_148_MONOMER, LJ0518, LJ0211, LJ0569, LJ0743, LJ0854, LJ0855, LJ0858, LJ0853, LJ1759, MetaCyc_GJN3_714_MONOMER, MetaCyc_GJN3_1583_MONOMER, LJ0860, MetaCyc_GJN3_721_MONOMER, LJ0859, LJ0738, LJ1656, MetaCyc_GJN3_897_MONOMER

Subsystem: Galactose metabolism